The Consensus Genome-Scale Metabolic Model of Yeast (SysBioChalmers/workshops): Fructose and mannose metabolism
Organism: Saccharomyces cerevisiae S288C
18 reactions and 20 genes.

1. D-fructose 1-phosphate D-glyceraldehyde-3-phosphate-lyase, EC 4.1.2.13
   D-fructose 1-phosphate <-> D-glyceraldehyde + dihydroxyacetone phosphate  (cytoplasm)
   Genes: FBA1 [YKL060C]
   KEGG R02568; MetaNetX MNXR99460

2. fructose-bisphosphate aldolase, EC 4.1.2.13
   D-fructose 1,6-bisphosphate <-> dihydroxyacetone phosphate + glyceraldehyde 3-phosphate  (cytoplasm)
   Genes: FBA1 [YKL060C]
   MetaNetX MNXR124532

3. sedoheptulose 1,7-bisphosphate D-glyceraldehyde-3-phosphate-lyase, EC 4.1.2.13
   sedoheptulose 1,7-bisphosphate <-> D-erythrose 4-phosphate + dihydroxyacetone phosphate  (cytoplasm)
   Genes: FBA1 [YKL060C]
   KEGG R01829; MetaNetX MNXR99461

4. triose-phosphate isomerase, EC 5.3.1.1
   dihydroxyacetone phosphate <-> glyceraldehyde 3-phosphate  (cytoplasm)
   Genes: TPI1 [YDR050C]
   MetaNetX MNXR104918

5. D-sorbitol dehydrogenase (D-fructose producing), EC 1.1.1.14
   D-glucitol + NAD -> D-fructose + H+ + NADH  (cytoplasm)
   Genes: SOR2 [YDL246C] or SOR1 [YJR159W]
   KEGG R00875; MetaNetX MNXR104283

6. hexokinase (D-fructose:ATP), EC 2.7.1.1
   ATP + D-fructose -> ADP + D-fructose 6-phosphate + H+  (cytoplasm)
   Genes: NGK1 [YLR446W] or HXK1 [YFR053C] or HXK2 [YGL253W]
   KEGG R00760; MetaNetX MNXR106668

7. 6-phosphofructo-2-kinase, EC 2.7.1.105
   ATP + D-fructose 6-phosphate -> ADP + beta-D-fructose 2,6-bisphosphate + H+  (cytoplasm)
   Genes: PFK26 [YIL107C] or PFK27 [YOL136C]
   MetaNetX MNXR124534

8. fructose-2,6-bisphosphate 2-phosphatase, EC 3.1.3.46
   beta-D-fructose 2,6-bisphosphate + H2O -> D-fructose 6-phosphate + phosphate  (cytoplasm)
   Genes: YLR345W or FBP26 [YJL155C]
   KEGG R00763; MetaNetX MNXR106671

9. mannose-6-phosphate isomerase, EC 5.3.1.8
   D-mannose 6-phosphate <-> D-fructose 6-phosphate  (cytoplasm)
   Genes: PMI40 [YER003C]
   KEGG R00772; MetaNetX MNXR106679

10. phosphofructokinase, EC 2.7.1.11
   ATP + D-fructose 6-phosphate -> ADP + D-fructose 1,6-bisphosphate + H+  (cytoplasm)
   Genes: PFK2 [YMR205C] or (PFK1 [YGR240C] and PFK2 [YMR205C])
   KEGG R00756; MetaNetX MNXR106666

11. fructose-bisphosphatase, EC 3.1.3.11
   D-fructose 1,6-bisphosphate + H2O -> D-fructose 6-phosphate + phosphate  (cytoplasm)
   Genes: FBP1 [YLR377C]
   KEGG R00762; MetaNetX MNXR106670

12. dihydroxyacetone kinase, EC 2.7.1.28, 2.7.1.29
   ATP + glycerone -> ADP + dihydroxyacetone phosphate + H+  (cytoplasm)
   Genes: DAK2 [YFL053W] or DAK1 [YML070W]
   KEGG R01011; MetaNetX MNXR97361

13. hexokinase (D-glucose:ATP), EC 2.7.1.1, 2.7.1.2
   ATP + D-glucose -> ADP + D-glucose 6-phosphate + H+  (cytoplasm)
   Genes: NGK1 [YLR446W] or GLK1 [YCL040W] or HXK1 [YFR053C] or HXK2 [YGL253W]
   KEGG R00299; MetaNetX MNXR100612

14. hexokinase (D-mannose:ATP), EC 2.7.1.1
   ATP + D-mannose -> ADP + D-mannose 6-phosphate + H+  (cytoplasm)
   Genes: NGK1 [YLR446W] or HXK1 [YFR053C] or HXK2 [YGL253W]
   KEGG R01326; MetaNetX MNXR95795

15. phosphomannomutase, EC 5.4.2.8
   D-mannose 1-phosphate <-> D-mannose 6-phosphate  (cytoplasm)
   Genes: SEC53 [YFL045C]
   KEGG R01818; MetaNetX MNXR101729

16. L-sorbitol dehydrogenase (L-sorbose-producing), EC 1.1.1.14
   L-glucitol + NAD -> H+ + L-sorbose + NADH  (cytoplasm)
   Genes: SOR1 [YJR159W]
   MetaNetX MNXR104284

17. mannose-1-phosphate guanylyltransferase, EC 2.7.7.13
   D-mannose 1-phosphate + GTP + H+ -> diphosphate + GDP-alpha-D-mannose  (cytoplasm)
   Genes: PSA1 [YDL055C]
   KEGG R00885; MetaNetX MNXR101375

18. phosphofructokinase (s7p), EC 2.7.1.11
   ATP + sedoheptulose 7-phosphate -> ADP + H+ + sedoheptulose 1,7-bisphosphate  (cytoplasm)
   Genes: PFK2 [YMR205C] or (PFK1 [YGR240C] and PFK2 [YMR205C])
   KEGG R01843; MetaNetX MNXR102510

Genes: PFK26, PFK27, FBA1, SOR2, SOR1, DAK2, DAK1, YLR345W, FBP26, FBP1, NGK1, HXK1, HXK2, GLK1, PSA1, PMI40, PFK2, PFK1, SEC53, TPI1